Pyrimidine metabolism in an organism or community that the file does not name
Subsystem of 1496.3074.PATRIC.KEGGprot.bhi (csbl/cdifficile_diet_interactions), a genome-scale metabolic model of an organism or community that the file does not name. It holds 58 reactions and 54 genes.
The model file names no subsystems; reactions are grouped by the subsystem or pathway that their identifiers have in BiGG, VMH, KEGG or MetaCyc, so a group may be only a fragment of its pathway.
The model names genes by KEGG entries, such as cdc:CD196_1398. These are probably homologs, not this organism's own genes.

reaction | equation | compartment | EC | gene rule | PMID
Dihydroorotase | N-Carbamoyl-L-aspartate + H+ <-> S-Dihydroorotate + H2O | cytosol | 3.5.2.3 | cdc:CD196_1398 or cdc:CD196_3456 or ful:C4N20_09200 | -
Dihydroorotate Dehydrogenase (Ambiguous) | O2 + S-Dihydroorotate -> Orotate + H2O2 | cytosol | 1.3.3.1, 1.3.98.1 | cdc:CD196_1941 | -
(S)-Dihydroorotate:Nad+ Oxidoreductase | NAD + S-Dihydroorotate <-> NADH + H+ + Orotate | cytosol | 1.3.1.14, 1.3.3.2 | roc:HF520_15120 or tsu:Tresu_2513 or cdf:CD630_01860 or abi:Aboo_0832 | -
OPRT | PPi + H+ + Orotidylic acid <-> PRPP + Orotate | cytosol | 2.4.2.10 | cdf:CD630_01870 | -
UMP diphosphorylase | Uracil + PRPP -> PPi + H+ + UMP | cytosol | 2.4.2.9 | cdf:CD630_25950 or cdf:CD630_34790 | -
ITP:uridine 5'-phosphotransferase | Uridine + ITP <-> UMP + H+ + IDP | cytosol | 2.7.1.48 | ial:IALB_0134 or cdc:CD196_0498 | -
ITP:cytidine 5'-phosphotransferase | ITP + Cytidine <-> CMP + H+ + IDP | cytosol | 2.7.1.48 | ial:IALB_0134 or cdc:CD196_0498 | -
dUTP:uridine 5'-phosphotransferase | dUTP + Uridine <-> dUDP + H+ + UMP | cytosol | 2.7.1.48 | ial:IALB_0134 or cdc:CD196_0498 | -
dGTP:uridine 5'-phosphotransferase | dGTP + Uridine <-> dGDP + H+ + UMP | cytosol | 2.7.1.48 | ial:IALB_0134 or cdc:CD196_0498 | -
GTP:uridine 5'-phosphotransferase | GTP + Uridine <-> GDP + H+ + UMP | cytosol | 2.7.1.48 | ial:IALB_0134 or cdc:CD196_0498 | -
UTP:uridine 5'-phosphotransferase | UTP + Uridine <-> UDP + H+ + UMP | cytosol | 2.7.1.48 | ial:IALB_0134 or cdc:CD196_0498 | -
dCTP:uridine 5'-phosphotransferase | Uridine + dCTP <-> H+ + UMP + dCDP | cytosol | 2.7.1.48 | ial:IALB_0134 or cdc:CD196_0498 | -
dTTP:uridine 5'-phosphotransferase | Uridine + TTP <-> H+ + UMP + dTDP | cytosol | 2.7.1.48 | ial:IALB_0134 or cdc:CD196_0498 | -
ATP:uridine 5'-phosphotransferase | ATP + Uridine <-> ADP + H+ + UMP | cytosol | 2.7.1.48 | ial:IALB_0134 or cdc:CD196_0498 | -
dATP:uridine 5'-phosphotransferase | dATP + Uridine <-> H+ + UMP + dADP | cytosol | 2.7.1.48 | ial:IALB_0134 or cdc:CD196_0498 | -
Rxnqt-4150 | H2O + UMP -> Phosphate + Uridine | cytosol | 3.1.3.5 | paeh:H70357_07035 or cck:Ccar_23420 or caqu:CAQU_08040 or cdf:CD630_25370 | -
Cytidine Deaminase | H2O + H+ + Cytidine <-> NH3 + Uridine | cytosol | 3.5.4.5 | cdf:CD630_24380 or cdc:CD196_0730 | -
Uridine:Phosphate Alpha-D-Ribosyltransferase | Phosphate + Uridine <-> Uracil + Ribose 1-phosphate | cytosol | 2.4.2.2, 2.4.2.3 | cdf:CD630_16600 or pdc:CDIF630_01374 | -
deoxyuridine:orthophosphate 2-deoxy-D-ribosyltransferase | Deoxyuridine + Phosphate <-> Uracil + deoxyribose-1-phosphate | cytosol | 2.4.2.1, 2.4.2.23, 2.4.2.3 | cdc:CD196_1084 or ols:Olsu_1422 or pdc:CDIF630_01374 | -
Thymidine:Phosphate Deoxy-Alpha-D-Ribosyltransferase | Phosphate + Thymidine <-> Thymine + deoxyribose-1-phosphate | cytosol | 2.4.2.2, 2.4.2.4 | cdf:CD630_16600 or pdc:CDIF630_01374 | -
5-Methylcytosine aminohydrolase | 5-Methylcytosine + H2O + H+ <-> Thymine + NH3 | cytosol | 3.5.4.1 | loki:Lokiarch_40350 | -
Cytidine:orthophosphate alpha-D-ribosyltransferase | Cytosine + Ribose 1-phosphate -> Phosphate + Cytidine | cytosol | 2.4.2.2 | cdf:CD630_16600 or pdc:CDIF630_01374 | -
dCTP:cytidine 5'-phosphotransferase | dCTP + Cytidine <-> dCDP + CMP + H+ | cytosol | 2.7.1.48 | ial:IALB_0134 or cdc:CD196_0498 | -
Cytidylate Kinase | ATP + H+ + dCMP <-> ADP + dCDP | cytosol | 2.7.4.14, 2.7.4.25 | cdc:CD196_1736 | -
dTTP:cytidine 5'-phosphotransferase | TTP + Cytidine <-> dTDP + CMP + H+ | cytosol | 2.7.1.48 | ial:IALB_0134 or cdc:CD196_0498 | -
Thymidylate Kinase | ATP + H+ + dTMP <-> ADP + dTDP | cytosol | 2.7.4.12, 2.7.4.13, 2.7.4.9 | cdf:CD630_35500 | -
UTP:cytidine 5'-phosphotransferase | UTP + Cytidine <-> UDP + CMP + H+ | cytosol | 2.7.1.48 | ial:IALB_0134 or cdc:CD196_0498 | -
dUTP:cytidine 5'-phosphotransferase | dUTP + Cytidine <-> CMP + H+ + dUDP | cytosol | 2.7.1.48 | ial:IALB_0134 or cdc:CD196_0498 | -
dGTP:cytidine 5'-phosphotransferase | dGTP + Cytidine <-> CMP + H+ + dGDP | cytosol | 2.7.1.48 | ial:IALB_0134 or cdc:CD196_0498 | -
ATP:cytidine 5'-phosphotransferase | ATP + Cytidine <-> ADP + CMP + H+ | cytosol | 2.7.1.-, 2.7.1.213, 2.7.1.48 | ial:IALB_0134 or cdc:CD196_0498 | -
GTP:cytidine 5'-phosphotransferase | GTP + Cytidine <-> GDP + CMP + H+ | cytosol | 2.7.1.-, 2.7.1.48 | ial:IALB_0134 or cdc:CD196_0498 | -
dATP:cytidine 5'-phosphotransferase | dATP + Cytidine <-> CMP + H+ + dADP | cytosol | 2.7.1.48 | ial:IALB_0134 or cdc:CD196_0498 | -
Ump Kinase | ATP + H+ + UMP <-> ADP + UDP | cytosol | 2.7.4.14, 2.7.4.22, 2.7.4.4 | cdf:CD630_21380 or cdc:CD196_1736 | -
Thioredoxin Reductase (Nadph) | NADPH + H+ + trdox <-> NADP + trdrd | cytosol | 1.6.4.5, 1.8.1.9 | pdc:CDIF630_01876 or chy:CHY_0560 or cdf:CD630_21170 or cdf:CD630_23560 or mcht:MCHIJ_41150 or mkr:MKOR_10210 | -
CARBPSYN-RXN | H2CO3 + H2O + 2 ATP + L-Glutamine -> Carbamoylphosphate + 2 ADP + Phosphate + L-Glutamate + 2 H+ | cytosol | 6.3.5.5 | haxi:HAALTHF_04080n or cdf:CD630_35880 or cdc:CD196_3382 or cdf:CD630_35910 or cdf:CD630_35890 | -
3-Hydroxypropionate:Nadp+ Oxidoreductase | Hydracrylic acid + NADP <-> 3-Oxopropanoate + NADPH + H+ | cytosol | 1.1.1.-, 1.1.1.298 | cavi:CAV_0482 | -
5'-Nucleotidase (Dcmp) | dCMP + H2O -> Deoxycytidine + Phosphate | cytosol | 3.1.3.-, 3.1.3.5 | paeh:H70357_07035 or cck:Ccar_23420 or caqu:CAQU_08040 or cdf:CD630_25370 | -
Deoxycytidine aminohydrolase | H2O + H+ + Deoxycytidine <-> NH3 + Deoxyuridine | cytosol | 3.5.4.14, 3.5.4.5 | cdf:CD630_24380 or cdc:CD196_0730 | -
Cytidine-5'-Monophosphate Phosphohydrolase | H2O + CMP -> Phosphate + Cytidine | cytosol | 3.1.3.5, 3.1.3.91 | paeh:H70357_07035 or cck:Ccar_23420 or caqu:CAQU_08040 or cdf:CD630_25370 | -
Dutp Pyrophosphatase | H2O + dUTP -> PPi + 2 H+ + dUMP | cytosol | 3.6.1.19, 3.6.1.23 | fat:DVK85_12320 or ntr:B0W44_04475 or cst:CLOST_0588 or cdf:CD630_24030 | -
5'-Nucleotidase (Dump) | dUMP + H2O -> Phosphate + Deoxyuridine | cytosol | 3.1.3.5 | paeh:H70357_07035 or cck:Ccar_23420 or caqu:CAQU_08040 or cdf:CD630_25370 | -
5,10-Methylenetetrahydrofolate,Nadph:Dump C-Methyltransferase | 5-10-Methylenetetrahydrofolate + dUMP + FADH2 <-> FAD + Tetrahydrofolate + dTMP | cytosol | 2.1.1.148 | cdf:CD630_00540 | -
5'-nucleotidase (dTMP) | dTMP + H2O -> Thymidine + Phosphate | cytosol | 3.1.3.35, 3.1.3.5 | paeh:H70357_07035 or cck:Ccar_23420 or caqu:CAQU_08040 or cdf:CD630_25370 | -
Dcmp Aminohydrolase | H2O + H+ + dCMP <-> NH3 + dUMP | cytosol | 3.5.4.12 | cdf:CD630_18990 or cdf:CD630_34770 | -
2',3'-Cyclic UMP 3'-nucleotidohydrolase | 2',3'-Cyclic UMP + H2O <-> 3'-UMP + H+ | cytosol | 3.1.4.16 | cck:Ccar_23420 or psor:RSJ16_04585 or psor:RSJ16_04590 | -
3'-nucleotidase (3'-UMP) | H2O + 3'-UMP -> Phosphate + Uridine | cytosol | 3.1.3.6 | cck:Ccar_23420 or psor:RSJ16_04585 or psor:RSJ16_04590 | -
2',3'-Cyclic CMP 3'-nucleotidohydrolase | 2',3'-Cyclic CMP + H2O <-> 3'-CMP + H+ | cytosol | 3.1.4.16 | cck:Ccar_23420 or psor:RSJ16_04585 or psor:RSJ16_04590 | -
3'-nucleotidase (3'-cMP) | H2O + 3'-CMP -> Phosphate + Cytidine | cytosol | 3.1.3.6 | cck:Ccar_23420 or psor:RSJ16_04585 or psor:RSJ16_04590 | -
Cytosine aminohydrolase | H2O + H+ + Cytosine -> NH3 + Uracil | cytosol | 3.5.4.1 | loki:Lokiarch_40350 | -
ODCase | Orotidylic acid + H+ -> CO2 + UMP | cytosol | 4.1.1.23 | cdf:CD630_35920 | -
P1,P4-Bis(5'-Uridyl)-Tetraphosphate Uridylohydrolase | UppppU + H2O -> UTP + H+ + UMP | cytosol | 3.6.1.17 | tth:TT_C1859 | -
CTP synthase | H2O + ATP + L-Glutamine + UTP -> ADP + Phosphate + L-Glutamate + CTP + 2 H+ | cytosol | 6.3.4.2 | hhm:BN341_18130 | -
Utp:Ammonia Ligase (Adp-Forming) | ATP + NH3 + UTP -> ADP + Phosphate + CTP + 2 H+ | cytosol | 6.3.4.2 | hhm:BN341_18130 | -
Dihydropyrimidinase | Hydrouracil + H2O <-> H+ + 3-Ureidopropanoate | cytosol | 3.5.2.2 | cdf:CD630_20830 or cdf:CD630_31780 | -
Beta-ureidopropionase | 3-Ureidopropanoate + H2O + 2 H+ -> CO2 + NH3 + beta-Alanine | cytosol | 3.5.1.6 | rge:RGE_10000 | -
5,6-Dihydrothymine amidohydrolase | Dihydrothymine + H2O <-> 3-Ureidoisobutyrate + H+ | cytosol | 3.5.2.2 | cdf:CD630_20830 or cdf:CD630_31780 | -
3-Ureidoisobutyrate amidohydrolase | 3-Ureidoisobutyrate + H2O + 2 H+ -> L-3-Amino-isobutyrate + CO2 + NH3 | cytosol | 3.5.1.6 | rge:RGE_10000 | -
Cytidylate Kinase | ATP + CMP + H+ <-> ADP + CDP | cytosol | 2.7.4.14, 2.7.4.25 | cdc:CD196_1736 | -

Genes: cdc:CD196_1084, ols:Olsu_1422, pdc:CDIF630_01374, cdc:CD196_1398, cdc:CD196_3456, ful:C4N20_09200, pdc:CDIF630_01876, chy:CHY_0560, cdf:CD630_21170, cdf:CD630_23560, mcht:MCHIJ_41150, mkr:MKOR_10210, cdc:CD196_1941, haxi:HAALTHF_04080n, cdf:CD630_35880, cdc:CD196_3382, cdf:CD630_35910, cdf:CD630_35890, cavi:CAV_0482, ial:IALB_0134, cdc:CD196_0498, paeh:H70357_07035, cck:Ccar_23420, caqu:CAQU_08040, cdf:CD630_25370, cdf:CD630_00540, fat:DVK85_12320, ntr:B0W44_04475, cst:CLOST_0588, cdf:CD630_24030, cdf:CD630_24380, cdc:CD196_0730, cdf:CD630_25950, cdf:CD630_34790, cdf:CD630_18990, cdf:CD630_34770, psor:RSJ16_04585, psor:RSJ16_04590, rge:RGE_10000, cdf:CD630_16600, loki:Lokiarch_40350, cdf:CD630_21380, cdc:CD196_1736, roc:HF520_15120, tsu:Tresu_2513, cdf:CD630_01860, abi:Aboo_0832, cdf:CD630_35920, tth:TT_C1859, cdf:CD630_20830, cdf:CD630_31780, hhm:BN341_18130, cdf:CD630_35500, cdf:CD630_01870